blankName (saracardoso/Metabolic_Models): Metabolism of other amino acids
Organism: Homo sapiens
12 reactions and 9 genes.

reaction | equation | compartment | EC | gene rule | PMID
MAR07128 | ATP + H+ + selenate => adenylylselenate + PPi | cytosol | 2.7.7.4 | PAPSS1 or PAPSS2 | -
MAR07129 | adenylylselenate + ATP => 3-phosphoadenylylselenate + ADP + H+ | cytosol | 2.7.1.25 | PAPSS1 or PAPSS2 | -
MAR07130 | 3-phosphoadenylylselenate + NADPH => H+ + NADP+ + PAP + selenite | cytosol | - | - | -
MAR07131 | 4 H+ + 3 NADPH + selenite <=> 3 H2O + 3 NADP+ + selenide | cytosol | 1.8.1.9 | TXNRD2 or TXNRD3 or TXNRD1 | -
MAR07133 | alanine + H+ + pyridoxal-phosphate + selenide <=> pyridoxine-phosphate + selenocysteine | cytosol | 4.4.1.16 | SCLY | -
MAR07140 | H+ + SAH + se-methyl-L-selenocysteine <=> SAM + selenocysteine | cytosol | 2.1.1.9 | - | -
MAR07137 | H2O + selenomethionine <=> 2-oxobutyrate + H+ + methaneselenol + NH3 | cytosol | 4.4.1.1 | CTH | -
MAR07141 | H2O + se-methyl-L-selenocysteine => H+ + methaneselenol + NH3 + pyruvate | cytosol | 4.4.1.16 | SCLY | -
MAR07647 | D-alanine + H2O + O2 => H+ + H2O2 + NH3 + pyruvate | peroxisome | 1.4.3.3 | DAO | - Closed in the default model.
MAR08689 | D-arginine + H2O + O2 => 5-guanidino-2-oxopentanoate + H+ + H2O2 + NH3 | peroxisome | 1.4.3.3 | DAO | -
MAR08690 | D-ornithine + H2O + O2 => 5-amino-2-oxopentanoic acid + H+ + H2O2 + NH3 | peroxisome | 1.4.3.3 | DAO | -
MAR13083 | H+ + hypotaurine + NADH + O2 => H2O + NAD+ + taurine | cytosol | - | FMO1 | 32156684

Genes: PAPSS1, PAPSS2, TXNRD2, TXNRD3, TXNRD1, SCLY, CTH, DAO, FMO1